A KEGG organism pathway
Organism: Streptococcus agalactiae COH1 (Prokaryotes > Bacteria > Bacilli > Streptococcus)
Projected from a reference pathway through KEGG orthologs, so not all of it need apply to this organism.

Reactions
  1-Acyl-sn-glycerol 3-phosphate => Phosphatidate. Phosphatidate + CoA <=> 1-Acyl-sn-glycerol 3-phosphate + Acyl-CoA (R02241, EC 2.3.1.51). Catalysed by 1-acyl-sn-glycerol-3-phosphate acyltransferase: GBSCOH1_0707.
  Glycerol => sn-Glycerol 3-phosphate. ATP + Glycerol <=> ADP + sn-Glycerol 3-phosphate (R00847, EC 2.7.1.30). Catalysed by glycerol kinase: GBSCOH1_0255.
  Acyl phosphate + sn-Glycerol 3-phosphate => 1-Acyl-sn-glycerol 3-phosphate. Acyl phosphate + sn-Glycerol 3-phosphate <=> 1-Acyl-sn-glycerol 3-phosphate + Orthophosphate (R12241, EC 2.3.1.275). Catalysed by acyl phosphate:glycerol-3-phosphate acyltransferase: GBSCOH1_1061.
  1,2-Diacyl-sn-glycerol => Phosphatidate. ATP + 1,2-Diacyl-sn-glycerol <=> ADP + Phosphatidate (R02240, EC 2.7.1.107). Catalysed by diacylglycerol kinase (ATP): GBSCOH1_0776.
  Diglucosyldiacylglycerol => Glycerophosphoglycoglycerolipid. Phosphatidylglycerol + Diglucosyldiacylglycerol <=> 1,2-Diacyl-sn-glycerol + Glycerophosphoglycoglycerolipid (R05081, EC 2.7.8.20). Catalysed by lipoteichoic acid synthase: GBSCOH1_1252.
  1,2-Diacyl-sn-glycerol => 1,2-Diacyl-3-alpha-D-glucosyl-sn-glycerol. UDP-glucose + 1,2-Diacyl-sn-glycerol <=> UDP + 1,2-Diacyl-3-alpha-D-glucosyl-sn-glycerol (R10850, EC 2.4.1.337). Catalysed by 1,2-diacylglycerol 3-alpha-glucosyltransferase: GBSCOH1_0637.
  1,2-Diacyl-3-alpha-D-glucosyl-sn-glycerol => alpha-Kojibiosyldiacylglycerol. UDP-glucose + 1,2-Diacyl-3-alpha-D-glucosyl-sn-glycerol <=> UDP + alpha-Kojibiosyldiacylglycerol (R05164, EC 2.4.1.208). Catalysed by 1,2-diacylglycerol-3-alpha-glucose alpha-1,2-glucosyltransferase: GBSCOH1_0636.
  alpha-Kojibiosyldiacylglycerol => Glycerophosphoglycoglycerolipid. Phosphatidylglycerol + alpha-Kojibiosyldiacylglycerol <=> 1,2-Diacyl-sn-glycerol + Glycerophosphoglycoglycerolipid (R10849, EC 2.7.8.20). Catalysed by lipoteichoic acid synthase: GBSCOH1_1252.
  Glycerol <=> Glycerone. Glycerol + NAD+ <=> Glycerone + NADH + H+ (R01034, EC 1.1.1.6). Catalysed by glycerol dehydrogenase: GBSCOH1_0314.
  Glycerone => Glycerone phosphate. Phosphoenolpyruvate + Glycerone <=> Pyruvate + Glycerone phosphate (R01012, EC 2.7.1.121). Catalysed by phosphoenolpyruvate---glycerone phosphotransferase subunit DhaK: GBSCOH1_1500; phosphoenolpyruvate---glycerone phosphotransferase subunit DhaL: GBSCOH1_1501; phosphoenolpyruvate---glycerone phosphotransferase subunit DhaM: GBSCOH1_1502.
  D-Glycerate => 2-Phospho-D-glycerate. D-Glycerate + ATP <=> 2-Phospho-D-glycerate + ADP (R08572, EC 2.7.1.165). Catalysed by glycerate 2-kinase: GBSCOH1_0720.
  Acyl-[acyl-carrier protein] => Acyl phosphate. Acyl-[acyl-carrier protein] + Orthophosphate <=> Acyl phosphate + Acyl-carrier protein (R12240, EC 2.3.1.274). Catalysed by phosphate acyltransferase: GBSCOH1_0021.

The pathway described above: Glycerolipid metabolism - Streptococcus agalactiae COH1
KEGG pathway sagt00561
Class: Metabolism > Lipid metabolism
